One subsystem of AGORA2 Streptococcus mutans TCI 400, a genome-scale metabolic model of Streptococcus mutans TCI 400, version 2.01: 14 reactions and 19 genes.

reaction | equation | compartment | EC | gene rule | PMID
ATP:Sedoheptulose 1-Phosphotransferase | Sedoheptulose + ATP ⇌ Sedoheptulose 1-phosphate + ADP + H+ | cytosol | 2.7.1.3 | K3Y_RS0105010 | -
Phosphopentomutase | alpha-D-Ribose 1-phosphate ⇌ alpha-D-Ribose 5-phosphate | cytosol | 5.4.2.-, 5.4.2.2, 5.4.2.7 | K3Y_RS0105465 or I6L88_RS03340 | -
Phosphoribosylpyrophosphate Synthetase | ATP + alpha-D-Ribose 5-phosphate ⇌ AMP + H+ + 5-Phospho-alpha-D-ribose 1-diphosphate | cytosol | 2.7.6.1 | K3Y_RS0100135 or K3Y_RS0104655 | -
Ribose-5-Phosphate Isomerase | alpha-D-Ribose 5-phosphate ⇌ D-ribulose 5-phosphate(2-) | cytosol | 5.3.1.6 | K3Y_RS0105470 or rpiA | -
Ribulose 5-Phosphate 3-Epimerase | D-ribulose 5-phosphate(2-) ⇌ D-xylulose 5-phosphate(2-) | cytosol | 5.1.3.1 | (WP_002264901.1 or K3Y_RS0101495) or (K3Y_RS0106410 or WP_002267185.1) | -
Transketolase | alpha-D-Ribose 5-phosphate + D-xylulose 5-phosphate(2-) ⇌ Glyceraldehyde 3-phosphate + Sedoheptulose 7-phosphate | cytosol | 2.2.1.1 | K3Y_RS0101200 or WP_019322149.1 | -
2-Deoxy-D-ribose-5-phosphate acetaldehyde-lyase | 2-deoxy-D-ribose 5-phosphate(2-) ⇌ Acetaldehyde + Glyceraldehyde 3-phosphate | cytosol | 4.1.2.4 | K3Y_RS0104995 | -
Transaldolase | Glyceraldehyde 3-phosphate + Sedoheptulose 7-phosphate ⇌ D-Erythrose 4-phosphate + D-Fructose 6-phosphate | cytosol | 2.2.1.2 | K3Y_RS0102145 or (WP_002267190.1 or I6L88_RS07820) | -
Sedoheptulose 1,7-bisphosphate D-glyceraldehyde-3-phosphate-lyase | Sedoheptulose 1,7-bisphosphate ⇌ Dihydroxyacetone phosphate + D-Erythrose 4-phosphate | cytosol | 4.1.2.13 | K3Y_RS0100435 | -
Transketolase | D-Erythrose 4-phosphate + D-xylulose 5-phosphate(2-) ⇌ D-Fructose 6-phosphate + Glyceraldehyde 3-phosphate | cytosol | 2.2.1.1 | K3Y_RS0101200 or WP_019322149.1 | -
ATPSedoheptulose 7-phosphate 1-phosphotransferase | ATP + Sedoheptulose 7-phosphate → ADP + H+ + Sedoheptulose 1,7-bisphosphate | cytosol | 2.7.1.11 | K3Y_RS0105280 | -
Xylitol Dehydrogenase (D-Xyulose-Forming) | NAD+ + xylitol ⇌ H+ + NADH + D-xylulose | cytosol | 1.1.1.9 | - | -
Xylulokinase | ATP + D-xylulose → ADP + H+ + D-xylulose 5-phosphate(2-) | cytosol | 2.7.1.17 | - | -
2-Deoxy-D-Ribose 1-Phosphate 1, 5-Phosphomutase Ec:5.4.2.7 | 2-Deoxy-D-ribose 1-phosphate ⇌ 2-deoxy-D-ribose 5-phosphate(2-) | cytosol | 5.4.2.7 | K3Y_RS0105465 or I6L88_RS03340 | -

Subsystem: Pentose phosphate pathway